One subsystem of MCF7model (SysBioChalmers/EnzymeConstrained_humanModels), a genome-scale metabolic model of Homo sapiens: 25 reactions and 18 genes.

1. Medium-Chain Acyl Coenzyme A Dehydrogenase, EC 1.3.8.7, 1.3.8.8, 1.3.8.9, 1.3.99.-
   (13Z)-eicosenoyl-CoA + FAD => FADH2 + trans,cis-2,13-eicosadienoyl-CoA  (mitochondria)
   Genes: ACADVL or ACADM or ACAD9

2. Enoyl Coenzyme A Hydratase, EC 4.2.1.17
   H2O + trans,cis-2,13-eicosadienoyl-CoA => 3(S)-hydroxy-13-cis-eicosenoyl-CoA  (mitochondria)
   Genes: HADHA or ECHS1

3. 3-Hydroxyacyl Coenzyme A Dehydrogenase, EC 1.1.1.35, 1.1.1.211
   3(S)-hydroxy-13-cis-eicosenoyl-CoA + NAD+ => 3-oxo-13-cis-eicosenoyl-CoA + H+ + NADH  (mitochondria)
   Genes: HSD17B10 or HADHA or HADH

4. Acetyl Coenzyme A C-Acyltransferase, EC 2.3.1.16, 1.1.1.211
   3-oxo-13-cis-eicosenoyl-CoA + CoA => acetyl-CoA + cis-vaccenoyl-CoA  (mitochondria)
   Genes: HADHA or HADHB or ACAA2

5. Medium-Chain Acyl Coenzyme A Dehydrogenase, EC 1.3.8.7, 1.3.8.8, 1.3.8.9, 1.3.99.-
   cis-vaccenoyl-CoA + FAD => FADH2 + trans,cis-octadeca-2,11-dienoyl-CoA  (mitochondria)
   Genes: ACADVL or ACADM or ACAD9

6. Enoyl Coenzyme A Hydratase, EC 4.2.1.17
   H2O + trans,cis-octadeca-2,11-dienoyl-CoA => (S)-3-hydroxy-11-cis-octadecenoyl-CoA  (mitochondria)
   Genes: HADHA or ECHS1

7. 3-Hydroxyacyl Coenzyme A Dehydrogenase, EC 1.1.1.35, 1.1.1.211
   (S)-3-hydroxy-11-cis-octadecenoyl-CoA + NAD+ => 3-oxo-11-cis-octadecenoyl-CoA + H+ + NADH  (mitochondria)
   Genes: HSD17B10 or HADHA or HADH

8. Acetyl Coenzyme A C-Acyltransferase, EC 2.3.1.16, 1.1.1.211
   3-oxo-11-cis-octadecenoyl-CoA + CoA => acetyl-CoA + palmitoleoyl-CoA  (mitochondria)
   Genes: HADHA or HADHB or ACAA2

9. HMR_3250, EC 1.3.8.7, 1.3.8.8, 1.3.8.9, 1.3.99.-
   FAD + palmitoleoyl-CoA => FADH2 + trans,cis-hexadeca-2,9-dienoyl-CoA  (mitochondria)
   Genes: ACADVL or ACADM or ACAD9

10. HMR_3252, EC 4.2.1.17
   H2O + trans,cis-hexadeca-2,9-dienoyl-CoA => (S)-3-hydroxypalmitoleoyl-CoA  (mitochondria)
   Genes: HADHA or ECHS1

11. HMR_3254, EC 1.1.1.35, 1.1.1.211
   (S)-3-hydroxypalmitoleoyl-CoA + NAD+ => 3-oxopalmitoleoyl-CoA + H+ + NADH  (mitochondria)
   Genes: HSD17B10 or HADHA or HADH

12. HMR_3256, EC 2.3.1.16, 1.1.1.211
   3-oxopalmitoleoyl-CoA + CoA => (7Z)-tetradecenoyl-CoA + acetyl-CoA  (mitochondria)
   Genes: HADHA or HADHB or ACAA2

13. HMR_3258, EC 1.3.8.7, 1.3.8.8, 1.3.8.9, 1.3.99.-
   (7Z)-tetradecenoyl-CoA + FAD => FADH2 + trans,cis-myristo-2,7-dienoyl-CoA  (mitochondria)
   Genes: ACADVL or ACADM or ACAD9

14. HMR_3260, EC 4.2.1.17
   H2O + trans,cis-myristo-2,7-dienoyl-CoA => cis-(3S)-hydroxytetradec-7-enoyl-CoA  (mitochondria)
   Genes: HADHA or ECHS1

15. HMR_3262, EC 1.1.1.35, 1.1.1.211
   cis-(3S)-hydroxytetradec-7-enoyl-CoA + NAD+ => 3-oxomyrist-7-enoyl-CoA + H+ + NADH  (mitochondria)
   Genes: HSD17B10 or HADHA or HADH

16. HMR_3264, EC 2.3.1.16, 1.1.1.211
   3-oxomyrist-7-enoyl-CoA + CoA => (5Z)-dodecenoyl-CoA + acetyl-CoA  (mitochondria)
   Genes: HADHA or HADHB or ACAA2

17. HMR_3272, EC 5.3.3.8, 5.3.3.-
   (2E)-dodecenoyl-CoA <=> (5Z)-dodecenoyl-CoA  (mitochondria)
   Genes: ECH1 or ECI1 or ECI2

18. HMR_3356, EC 1.3.3.6
   (13Z)-eicosenoyl-CoA + O2 => H2O2 + trans,cis-2,13-eicosadienoyl-CoA  (peroxisome)
   Genes: ACOX3 or ACOX1

19. HMR_3357, EC 4.2.1.17
   H2O + trans,cis-2,13-eicosadienoyl-CoA => 3(S)-hydroxy-13-cis-eicosenoyl-CoA  (peroxisome)
   Genes: EHHADH

20. HMR_3358, EC 1.1.1.35, 1.1.1.211
   3(S)-hydroxy-13-cis-eicosenoyl-CoA + NAD+ => 3-oxo-13-cis-eicosenoyl-CoA + H+ + NADH  (peroxisome)
   Genes: EHHADH or HSD17B4

21. HMR_3359, EC 2.3.1.16
   3-oxo-13-cis-eicosenoyl-CoA + CoA => acetyl-CoA + cis-vaccenoyl-CoA  (peroxisome)
   Genes: ACAA1 or MYO5B

22. HMR_3360, EC 1.3.3.6
   cis-vaccenoyl-CoA + O2 => H2O2 + trans,cis-octadeca-2,11-dienoyl-CoA  (peroxisome)
   Genes: ACOX3 or ACOX1

23. HMR_3361, EC 4.2.1.17
   H2O + trans,cis-octadeca-2,11-dienoyl-CoA => (S)-3-hydroxy-11-cis-octadecenoyl-CoA  (peroxisome)
   Genes: EHHADH

24. HMR_3362, EC 1.1.1.35, 1.1.1.211
   (S)-3-hydroxy-11-cis-octadecenoyl-CoA + NAD+ => 3-oxo-11-cis-octadecenoyl-CoA + H+ + NADH  (peroxisome)
   Genes: EHHADH or HSD17B4

25. HMR_3363, EC 2.3.1.16
   3-oxo-11-cis-octadecenoyl-CoA + CoA => acetyl-CoA + palmitoleoyl-CoA  (peroxisome)
   Genes: ACAA1 or MYO5B

Genes: ACADVL, ACADM, ACAD9, HADHA, ECHS1, HSD17B10, HADH, HADHB, ACAA2, ECH1, ECI1, ECI2, ACOX3, ACOX1, EHHADH, HSD17B4, ACAA1, MYO5B

Subsystem: Beta oxidation of unsaturated fatty acids (n-7) (mitochondrial)